One subsystem of AGORA2 Salmonella enterica subsp enterica serovar Enteritidis str 607308 16, a genome-scale metabolic model of Salmonella enterica subsp enterica serovar Enteritidis str 607308 16, version 2.01: 20 reactions and 13 genes.

- Maltose + maltotriose → D-glucose + Maltotetraose in the cytosol. Amylomaltase (maltotriose) (EC 2.4.1.25), encoded by SEEE0816_RS40930.
- Water + alpha-Methyl-D-glucoside ⇌ D-glucose + methanol in the cytosol. beta-glucosidase (methyl-alpha-D-glucoside) (EC 3.2.1.21), encoded by SEEE0816_RS29110.
- Water + beta-Methylglucoside ⇌ D-glucose + methanol in the cytosol. beta-glucosidase (EC 3.2.1.21), encoded by SEEE0816_RS29110.
- Maltose + Maltotetraose → D-glucose + maltopentaose in the cytosol. Amylomaltase (maltotetraose) (EC 2.4.1.25), encoded by SEEE0816_RS40930.
- Maltose + maltopentaose → D-glucose + Maltohexaose in the cytosol. Amylomaltase (maltopentaose) (EC 2.4.1.25), encoded by SEEE0816_RS40930.
- Maltose + Maltohexaose → D-glucose + maltoheptaose in the cytosol. Amylomaltase (maltohexaose) (EC 2.4.1.25), encoded by SEEE0816_RS40930.
- maltoheptaose + hydrogenphosphate ⇌ D-Glucose 1-phosphate + Maltohexaose in the cytosol. Maltodextrin phosphorylase (maltoheptaose) (EC 2.4.1.1), encoded by SEEE0816_RS40925.
- CTP + D-Glucose 1-phosphate + proton ⇌ CDPglucose + Diphosphate in the cytosol. Glucose-1-phosphate cytidylyltransferase (EC 2.7.7.33), encoded by SEEE0816_RS33965.
- maltopentaose + hydrogenphosphate ⇌ D-Glucose 1-phosphate + Maltotetraose in the cytosol. Maltodextrin phosphorylase (maltopentaose) (EC 2.4.1.1), encoded by SEEE0816_RS40925.
- Maltohexaose + hydrogenphosphate ⇌ D-Glucose 1-phosphate + maltopentaose in the cytosol. Maltodextrin phosphorylase (maltohexaose) (EC 2.4.1.1), encoded by SEEE0816_RS40925.
- cellobiose + Water → 2 D-glucose in the cytosol. 1,4-beta-D-Glucan glucohydrolase (EC 3.2.1.21), encoded by SEEE0816_RS29110.
- ADP alpha-D-glucoside(2-) → ADP + Glycogen + proton in the cytosol. glycogen synthase (ADPGlc) (EC 2.4.1.21), encoded by SEEE0816_RS40825.
- Glycogen + hydrogenphosphate → D-Glucose 1-phosphate in the cytosol. glycogen phosphorylase, encoded by SEEE0816_RS40925 or SEEE0816_RS40830.
- Water + Maltose → 2 D-glucose in the cytosol. Alpha-Glucosidase (EC 3.2.1.20), encoded by SEEE0816_RS36000.
- Water + Maltose 6-phosphate → D-Glucose 6-phosphate + D-glucose in the cytosol. maltose-6-phosphate hydrolase (EC 3.2.1.122), no gene assigned.
- D-Glucose 6-phosphate + UDPglucose → proton + alpha,alpha-Trehalose 6-phosphate + UDP in the cytosol. alpha,alpha-trehalose-phosphate synthase (UDP-forming) (EC 2.4.1.15), encoded by SEEE0816_RS45045.
- Water + alpha,alpha-Trehalose 6-phosphate → D-Glucose 6-phosphate + D-glucose in the cytosol. trehalose-6-phosphate hydrolase (EC 3.2.1.93), encoded by SEEE0816_RS41670.
- Water + alpha,alpha-Trehalose 6-phosphate → hydrogenphosphate + Trehalose in the cytosol. trehalose-phosphatase (EC 3.1.3.12), encoded by SEEE0816_RS45050.
- Water + Trehalose → 2 D-glucose in the cytosol. Alpha, Alpha-Trehalase (EC 3.2.1.28), encoded by SEEE0816_RS44305 or SEEE0816_RS40500.
- Acetyl-CoA + Maltose ⇌ Acetyl-maltose + Coenzyme A in the cytosol. maltose O-acetyltransferase (EC 2.3.1.79), encoded by SEEE0816_RS35660.

Subsystem: Starch and sucrose metabolism